KBase model GCF_000092505.1, a genome-scale metabolic model of Leuconostoc kimchii IMSNU 11154: subsystems with one or two reactions
The model file names no subsystems; reactions are grouped by the subsystem or pathway that their identifiers have in BiGG, VMH, KEGG or MetaCyc, so a group may be only a fragment of its pathway.

S-adenosyl-L-methionine cycle I
1. S-ribosylhomocysteine lyase, EC 4.4.1.21
   S-Ribosylhomocysteine → Homocysteine + 4-5-dihydroxy-2-3-pentanedione  (cytosol)
   Genes: LKI_RS07590

(aminomethyl)phosphonate degradation
1. diphosphate phosphohydrolase, EC 3.6.1.1
   H2O + PPi → 2 Phosphate + H+  (cytosol)
   Genes: LKI_RS09570

Methionine Metabolism
1. L-Serine hydro-lyase (adding homocysteine), EC 4.2.1.22
   L-Serine + Homocysteine ⇌ H2O + Cystathionine  (cytosol)
   Genes: LKI_RS03700

Lipopolysaccharide biosynthesis
1. phosphoenolpyruvate:D-arabinose-5-phosphate C-(1-carboxyvinyl)transferase (phosphate-hydrolysing, 2-carboxy-2-oxoethyl-forming), EC 2.5.1.55, 4.1.2.16
   H2O + Phosphoenolpyruvate + D-Arabinose5-phosphate → Phosphate + 3-Deoxy-D-manno-octulosonate8-phosphate  (cytosol)
   Genes: LKI_RS01275
2. D-glycero-beta-D-manno-heptose 1,7-bisphosphate 7-phosphohydrolase, EC 3.1.3.82
   H2O + D-Glycero-D-manno-heptose1-7-bisphosphate → Phosphate + D-Glycero-D-manno-heptose1-phosphate  (cytosol)
   Genes: LKI_RS00885

Taurine and hypotaurine metabolism
1. ATP:acetate phosphotransferase, EC 2.7.2.1, 2.7.2.15
   ATP + Acetate ⇌ ADP + Acetylphosphate  (cytosol)
   Genes: LKI_RS05330 and LKI_RS10370
2. acetyl-CoA:phosphate acetyltransferase, EC 2.3.1.8
   Phosphate + Acetyl-CoA ⇌ CoA + Acetylphosphate  (cytosol)
   Genes: LKI_RS02520

spermine and spermidine degradation I
1. Spermidine acetyltransferase, EC 2.3.1.57
   Acetyl-CoA + Spermidine → CoA + H+ + N1-Acetylspermidine  (cytosol)
   Genes: LKI_RS08375

Transport, Vacuolar
1. H2Ot5
   H2O [cytosol] → H2O [extracellular space]

Inositol phosphate metabolism
1. 1D-myo-Inositol 1-phosphate phosphohydrolase, EC 3.1.3.25
   H2O + Inositol 1-phosphate → Phosphate + L-Inositol  (cytosol)
   Genes: LKI_RS09670
2. 1D-myo-Inositol 4-phosphate phosphohydrolase, EC 3.1.3.25
   H2O + Inositol 4-phosphate → Phosphate + L-Inositol  (cytosol)
   Genes: LKI_RS09670

Purine and Pyrimidine Biosynthesis
1. dihydroorotic acid (menaquinone-8), EC 1.3.3.1
   S-Dihydroorotate + Menaquinone 8 → Orotate + Menaquinol 8  (cytosol)
   Genes: LKI_RS01635 and LKI_RS10375

Transport, Outer Membrane Porin
1. NMN permease
   Nicotinamide ribonucleotide [extracellular space] ⇌ Nicotinamide ribonucleotide [cytosol]
   Genes: LKI_RS02835

glycerol degradation I
1. glycerol transport in/out via diffusion reversible
   Glycerol [cytosol] ⇌ Glycerol [extracellular space]
   Genes: LKI_RS02470

Teichoic acid biosynthesis
1. trans-hexaprenyltranstransferase, EC 2.5.1.-, 2.5.1.30
   Isopentenyldiphosphate + all-trans-Hexaprenyl diphosphate → PPi + H+ + all-trans-Heptaprenyl diphosphate  (cytosol)
   Genes: LKI_RS07115

superpathway of phospholipid biosynthesis I (bacteria)
1. acyl-CoA:sn-glycerol-3-phosphate 1-O-acyltransferase, EC 2.3.1.15
   Glycerol-3-phosphate + strcoa → CoA + 1-octadecanoyl-sn-glycerol 3-phosphate  (cytosol)
   Genes: LKI_RS09555 and LKI_RS03115

Peptidoglycan Metabolism
1. Undecaprenyl-diphospho-N-acetylmuramoyl-(N-acetylglucosamine)-, EC 6.3.1.2
   ATP + NH3 + Undecaprenyl-diphospho-N-acetylmuramoyl-(N-acetylglucosamine)-L-alanyl-D-glutamyl-L-lysyl-D-alanyl-D-alanine → ADP + Phosphate + H+ + Undecaprenyl-diphospho-N-acetylmuramoyl-(N-acetylglucosamine)-L-alanyl-D-glutaminyl-L-lysyl-D-alanyl-D-alanine  (cytosol)
   Genes: LKI_RS09470

Aminobenzoate degradation
1. Acylamide aminohydrolase, EC 3.5.1.4
   H2O + Benzamide → NH3 + Benzoate  (cytosol)
   Genes: LKI_RS03320

Synthesis and degradation of ketone bodies
1. acetyl-CoA:acetoacetyl-CoA C-acetyltransferase (thioester-hydrolysing, carboxymethyl-forming), EC 2.3.3.10, 4.1.3.5
   H2O + Acetyl-CoA + Acetoacetyl-CoA → CoA + H+ + HMG-CoA  (cytosol)
   Genes: LKI_RS01520

Lipoic acid metabolism
1. ATP:lipoate adenylyltransferase, EC 2.7.7.63
   ATP + Lipoate ⇌ PPi + Lipoyl-AMP  (cytosol)
   Genes: LKI_RS03275

Lysine degradation
1. 6-Amino-2-oxohexanoate cyclation
   2-Oxo-6-aminocaproate → H2O + H+ + delta1-Piperideine-2-carboxylate  (cytosol)

Methane metabolism
1. D-fructose-1,6-bisphosphate D-glyceraldehyde-3-phosphate-lyase (glycerone-phosphate-forming), EC 4.1.2.13
   D-fructose-1,6-bisphosphate ⇌ Glycerone-phosphate + Glyceraldehyde3-phosphate  (cytosol)
   Genes: LKI_RS03540

Nitrogen metabolism
1. carbonate hydro-lyase (carbon-dioxide-forming), EC 4.2.1.1
   H+ + H2CO3 ⇌ H2O + CO2  (cytosol)
   Genes: LKI_RS06680

rubber biosynthesis
1. Farnesyl diphosphate:Isopentenyl diphosphate farnesyl cistransferase, EC 2.5.1.-
   Isopentenyldiphosphate + Farnesyldiphosphate → PPi + H+ + trans,trans,cis-Geranylgeranyl diphosphate  (cytosol)
   Genes: LKI_RS01890

Propanoate metabolism
1. propanoyl-CoA:phosphate propanoyltransferase, EC 2.3.1.-, 2.3.1.222, 2.3.1.8
   Phosphate + Propionyl-CoA ⇌ CoA + Propionyl phosphate  (cytosol)
   Genes: LKI_RS02520
2. ATP:propanoate phosphotransferase, EC 2.7.2.1, 2.7.2.15
   ATP + Propionate ⇌ ADP + Propionyl phosphate  (cytosol)
   Genes: LKI_RS05330 and LKI_RS10370

heterolactic fermentation
1. rxn11040, EC 1.1.1.343, 1.1.1.44
   NAD + 6-Phospho-D-gluconate ⇌ NADH + CO2 + D-Ribulose5-phosphate  (cytosol)
   Genes: LKI_RS01305 and LKI_RS03045

ATP biosynthesis
1. F(1)-ATPase, EC 3.6.3.14, 7.1.2.2
   ADP [cytosol] + Phosphate [cytosol] + 4 H+ [extracellular space] ⇌ H2O [cytosol] + ATP [cytosol] + 3 H+ [cytosol]
   Genes: LKI_RS06725 and LKI_RS06730 and LKI_RS06720 and LKI_RS06715 and LKI_RS06710

Biotin metabolism
1. S-Adenosyl-L-methionine:8-amino-7-oxononanoate aminotransferase, EC 2.6.1.62
   S-Adenosyl-L-methionine + 8-Amino-7-oxononanoate ⇌ 7-8-Diaminononanoate + S-Adenosyl-4-methylthio-2-oxobutanoate  (cytosol)
   Genes: LKI_RS05530
2. 7,8-Diaminononanoate:carbon-dioxide cyclo-ligase, EC 6.3.3.3
   ATP + CO2 + 7-8-Diaminononanoate → ADP + Phosphate + 3 H+ + Dethiobiotin  (cytosol)
   Genes: LKI_RS05535

Carbohydrates and related molecules
1. 6-phospho-beta-glucosidase
   H2O + Salicin-6P → D-glucose-6-phosphate + Saligenin  (cytosol)
   Genes: LKI_RS08600 and LKI_RS04025

D-Alanine metabolism
1. alanine racemase, EC 5.1.1.1
   L-Alanine ⇌ D-Alanine  (cytosol)
   Genes: LKI_RS05105 and LKI_RS04485
2. D-AlanineD-Alanine ligase (ADP-forming), EC 6.3.2.4
   ATP + 2 D-Alanine → ADP + Phosphate + H+ + Ala-Ala  (cytosol)

Tyrosine metabolism
1. rxn02883, EC 4.2.1.-
   2,4-Dihydroxyhept-2-enedioate → H2O + 2-Oxohept-3-enedioate  (cytosol)
   Genes: LKI_RS02635

superpathway of methylglyoxal degradation
1. D-lactate dehydrogenase, EC 1.1.-.-, 1.1.2.4, 1.1.5.-
   D-Lactate + Ubiquinone-8 → Pyruvate + Ubiquinol-8  (cytosol)
   Genes: LKI_RS05940 and LKI_RS06400 and LKI_RS04905 and LKI_RS03900

Transport, extracellular
1. L-lysine reversible transport via proton symport
   L-Lysine [extracellular space] + H+ [extracellular space] ⇌ L-Lysine [cytosol] + H+ [cytosol]
   Genes: LKI_RS04950
2. calcium transport in/out via proton antiporter, EC 2.A.19.-.-
   Ca2+ [extracellular space] + H+ [cytosol] → Ca2+ [cytosol] + H+ [extracellular space]

trehalose degradation III
1. trehalose 6-phosphate:phosphate b-D-glucosyltransferase, EC 2.4.1.216
   Phosphate + Trehalose 6-phosphate ⇌ D-glucose-6-phosphate + beta-D-Glucose 1-phosphate  (cytosol)
   Genes: LKI_RS04890

aerobic respiration I (cytochrome c)
1. dihydronicotinamide adenine dinucleotide-coenzyme Q reductase, EC 1.6.5.2, 1.6.5.3, 1.6.5.9
   NADH + H+ + Ubiquinone-8 → NAD + Ubiquinol-8  (cytosol)
   Genes: LKI_RS05630

acetoin degradation
1. acetyl-CoA:acetoin O-acetyltransferase, EC 2.3.1.190
   NAD + CoA + ACTN ⇌ NADH + Acetyl-CoA + H+ + Acetaldehyde  (cytosol)
   Genes: LKI_RS03255 and LKI_RS03270 and LKI_RS03260

ophiobolin F biosynthesis
1. geranylgeranyl-diphosphate:isopentenyl-diphosphate transtransferase, EC 2.5.1.81
   Isopentenyldiphosphate + Geranylgeranyl diphosphate → PPi + H+ + pendp  (cytosol)
   Genes: LKI_RS07115

Quinone Biosynthesis
1. PPTT, EC 2.5.1.-, 2.5.1.33
   Isopentenyldiphosphate + pendp → PPi + H+ + all-trans-Hexaprenyl diphosphate  (cytosol)
   Genes: LKI_RS07115

Benzoate degradation
1. 4-Carboxymuconolactone carboxy-lyase, EC 4.1.1.44
   H+ + 4-Carboxymuconolactone → CO2 + 3-oxoadipate-enol-lactone  (cytosol)
   Genes: LKI_RS03915
2. 4-oxalocrotonate tautomerase, EC 5.3.2.-, 5.3.2.6
   2-Hydroxymuconate → 4-Oxalocrotonate  (cytosol)
   Genes: LKI_RS09480

L-methionine salvage from L-homocysteine
1. S-methylmethionine homocysteine transmethylase, EC 2.1.1.10
   Homocysteine + S-Methyl-L-methionine ⇌ 2 L-Methionine + H+  (cytosol)
   Genes: LKI_RS02585

Methionine and cysteine metabolism
1. O-Succinyl-L-homoserine succinate-lyase (adding cysteine), EC 2.5.1.48
   Succinate + H+ + Cystathionine ⇌ L-Cysteine + O-Succinyl-L-homoserine  (cytosol)
   Genes: LKI_RS07575

Glycerolipid metabolism
1. Glycerol:NAD+ oxidoreductase, EC 1.1.1.-, 1.1.1.1, 1.1.1.21
   NAD + Glycerol ⇌ NADH + H+ + D-Glyceraldehyde  (cytosol)
   Genes: LKI_RS04410 and LKI_RS04665

Lipopolysaccharide Biosynthesis / Recycling
1. glucosyltransferase III (LPS core synthesis)
   UDP-glucose + glucosyl-galactosyl-glucosyl-inner core oligosaccharide lipid A ⇌ UDP + glucosyl-glucosyl-galactosyl-glucosyl-inner core oligosaccharide lipid A  (cytosol)
   Genes: LKI_RS01110

Channel-type facilitator
1. potassium transport out via proton antiport, EC 2.A.37.-.-
   H+ [extracellular space] + K+ [cytosol] ⇌ H+ [cytosol] + K+ [extracellular space]
   Genes: LKI_RS06410 or LKI_RS06405

Styrene degradation
1. AMID5, EC 3.5.1.4
   H2O + Acrylamide → NH3 + Acrylate  (cytosol)
   Genes: LKI_RS03320

Nucleotide Metabolism
1. adenylate kinase (Inorganic triphosphate)
   AMP + Triphosphate ⇌ ADP + PPi  (cytosol)
   Genes: LKI_RS07080

superpathway of histidine, purine, and pyrimidine biosynthesis
1. (S)-dihydroorotate:quinone oxidoreductase, EC 1.3.3.1, 1.3.5.2
   S-Dihydroorotate + Ubiquinone-8 → Orotate + Ubiquinol-8  (cytosol)
   Genes: LKI_RS01635 and LKI_RS10375

Tryptophan metabolism
1. Indole-3-acetamide amidohydrolase, EC 3.5.1.4
   H2O + Indole-3-acetamide → NH3 + Indoleacetate  (cytosol)
   Genes: LKI_RS03320

pentose phosphate pathway (oxidative branch) I
1. D-glucose-6-phosphate:NADP+ 1-oxidoreductase, EC 1.1.1.363, 1.1.1.49
   NADP + D-glucose-6-phosphate ⇌ NADPH + H+ + 6-phospho-D-glucono-1-5-lactone  (cytosol)
   Genes: LKI_RS04115

Transport, periplasmatic
1. cellobiose transport via PEP:Pyr PTS
   Phosphoenolpyruvate [cytosol] + CELB [extracellular space] ⇌ Pyruvate [cytosol] + cellobiose 6-phoshate [cytosol]
   Genes: (LKI_RS08625 and LKI_RS08615) or (LKI_RS08605 and LKI_RS02655)

L-isoleucine degradation I
1. (S)-3-methyl-2-oxopentanoate:NAD+ 2-oxidoreductase (CoA-methylbutanoylating), EC 1.2.1.-, 1.2.1.25
   NAD + CoA + 3MOP → NADH + CO2 + 2-Methylbutyryl-CoA  (cytosol)

Ascorbate and aldarate metabolism
1. 2-dehydro-3-deoxy-L-pentonate glycolaldehyde-lyase (pyruvate-forming), EC 4.1.2.18, 4.1.2.28
   Pyruvate + Glycolaldehyde → 2-Dehydro-3-deoxy-L-pentonate  (cytosol)
2. 2-Dehydro-3-deoxy-L-arabinonate hydro-lyase, EC 4.2.1.141, 4.2.1.43
   2-Dehydro-3-deoxy-L-pentonate → H2O + 2,5-Dioxopentanoate  (cytosol)

Fatty acid synthesis
1. Fatty acid biosynthesis (n-C18:0)
   16 NADPH + 15 H+ + Acetoacetyl-ACP + 7 Malonyl-acyl-carrierprotein- → 8 H2O + 16 NADP + 7 CO2 + 7 ACP + Octadecanoyl-ACP  (cytosol)

Citric Acid Cycle
1. fumarate reductase, EC 1.3.99.1
   Fumarate + 2-Demethylmenaquinol 8 → Succinate + 2-Demethylmenaquinone 8  (cytosol)

poly(ribitol phosphate) wall teichoic acid biosynthesis I (B. subtilis)
1. UDP-N-acetyl-D-mannosamine:N-acetyl-beta-D-glucosaminyldiphosphoundecaprenol beta-1,4-N-acetylmannosaminyltransferase, EC 2.4.1.187
   UDP-N-acetyl-D-mannosamine + Undecaprenyl diphospho N-acetyl-glucosamine → UDP + N-Acetyl-beta-D-mannosaminyl-1,4-N-acetyl-D- glucosaminyldiphosphoundecaprenol  (cytosol)

Citrate cycle (TCA cycle)
1. Isocitrate:NAD+ oxidoreductase (decarboxylating), EC 1.1.1.286, 1.1.1.41
   NAD + Isocitrate → NADH + CO2 + 2-Oxoglutarate  (cytosol)
2. Succinate:CoA ligase (ADP-forming), EC 6.2.1.5
   ATP + CoA + Succinate → ADP + Phosphate + Succinyl-CoA  (cytosol)

enterobacterial common antigen biosynthesis
1. UDP-N-acetyl-D-glucosamine:undecaprenyl-phosphate N-acetyl-D-glucosamine phosphotransferase, EC 2.7.8.33
   UDP-N-acetylglucosamine + Undecaprenylphosphate → UMP + Undecaprenyl diphospho N-acetyl-glucosamine  (cytosol)

Fatty Acid Degradation
1. Acetyl-CoA:acetyl-CoA C-acetyltransferase, EC 2.3.1.9
   2 Acetyl-CoA → CoA + Acetoacetyl-CoA  (cytosol)

Valine, leucine, and isoleucine metabolism
1. acyl-CoA dehydrogenase (isovaleryl-CoA), EC 1.3.99.10
   NADH + H+ + Dimethylacryloyl-CoA → NAD + Isovaleryl-CoA  (cytosol)
2. 3-isopropylmalate dehydrogenase
   NAD + 2-Isopropylmalate → NADH + CO2 + 4MOP  (cytosol)

NAD de novo biosynthesis IV (anaerobic)
1. L-aspartate : fumarate oxidoreductase (deaminating), EC 1.4.3.16
   L-Aspartate + Fumarate → Succinate + H+ + Iminoaspartate  (cytosol)

beta-Alanine metabolism
1. L-aspartate 1-carboxy-lyase (beta-alanine-forming), EC 4.1.1.11, 4.1.1.15
   L-Aspartate + H+ → CO2 + beta-Alanine  (cytosol)
2. (R)-Pantoate:beta-alanine ligase (AMP-forming), EC 6.3.2.1
   ATP + beta-Alanine + Pantoate → PPi + AMP + 2 H+ + PAN  (cytosol)

Threonine and Lysine Metabolism
1. diaminopimelate dehydrogenase
   NADPH + NH3 + 2 H+ + tetrahydrodipicolinate → NADP + meso-2,6-Diaminopimelate  (cytosol)

superpathway of branched chain amino acid biosynthesis
1. ketol-acid reductoisomerase (2-Acetolactate), EC 1.1.1.86
   NADPH + H+ + 2-Aceto-2-hydroxybutanoate → NADP + 2,3-Dihydroxy-3-methylvalerate  (cytosol)

L-lysine biosynthesis I
1. L-Aspartate-4-semialdehyde hydro-lyase (adding pyruvate and cyclizing), EC 4.2.1.52
   Pyruvate + L-Aspartate4-semialdehyde → 2 H2O + H+ + Dihydrodipicolinate  (cytosol)